One subsystem of AGORA2 Streptococcus agalactiae STIR CD 27, a genome-scale metabolic model of Streptococcus agalactiae STIR CD 27, version 2.01: 5 reactions and 10 genes.

1. S-Alkyl-L-cysteine S-oxide alkyl-sulfenate-lyase
   S-Alkyl-L-cysteine S-oxide <=> 2-aminoacrylic acid + Alkyl sulfenate  (cytosol)
   Genes: WP_000568316.1 or SAG0131_RS112855

2. thiol-containing-reductant:hydroperoxide oxidoreductase
   2 Aryl thiol + Hydroperoxide <=> H2O + alcohol + Oxidized thiol-containing reductant (R-S-S-R)  (cytosol)
   Genes: ahpC [WP_000060538.1]

3. 2-mercaptoethanesulfonate,acetoacetate:NADP+ oxidoreductase
   Acetoacetate + Coenzyme M + NADP+ <=> CO2 + NADPH + 2-(2-Oxopropylthio)ethanesulfonate  (cytosol)
   Genes: WP_000272353.1

4. Thioredoxin reductase (EC 1.8.1.9)
   H+ + NADPH + Oxidized thioredoxin <=> NADP+ + Reduced thioredoxin  (cytosol)
   Genes: SAG0131_RS113240 or SAG0131_RS118145
   MetaNetX MNXR84310

5. Thiosulfate thiol sulfurtransferase
   2 Reduced glutathione + thiosulfate(2-) <=> Oxidized glutathione + Hydrogen sulfide + Sulfite  (cytosol)
   Genes: WP_000173347.1 or SAG0131_RS110910 or WP_000639608.1 or QOR44_RS05490 [WP_000863504.1]
   MetaNetX MNXR84885

Subsystem: Sulfur metabolism